One subsystem of 84030.0 (lanl/friendlyNets), a genome-scale metabolic model of Lacrimispora saccharolytica: 7 reactions and 8 genes.
The model file names no subsystems; reactions are grouped by the subsystem or pathway that their identifiers have in BiGG, VMH, KEGG or MetaCyc, so a group may be only a fragment of its pathway.

reaction | equation | compartment | EC | gene rule | PMID
(R)-Glycerate:NAD+ oxidoreductase | NAD + Glycerate <-> Tartronate semialdehyde + NADH + H+ | cytosol | 1.1.1.60 | QRV19501.1 | -
(R)-Glycerate:NADP+ oxidoreductase | NADP + Glycerate <-> NADPH + H+ + Tartronate semialdehyde | cytosol | 1.1.1.60 | QRV19501.1 | -
(R,R)-tartrate hydro-lyase (oxaloacetate-forming) | Tartrate -> H2O + Oxaloacetate | cytosol | 4.2.1.32 | QRV19124.1 or QRV22194.1 | -
4-hydroxy-2-oxoglutarate glyoxylate-lyase (pyruvate-forming) | 4-Hydroxy-2-oxoglutarate <-> Pyruvate + Glyoxalate | cytosol | 4.1.3.16, 4.1.3.42 | QRV21471.1 and QRV21471.1 | -
Glycolate:NADP+ oxidoreductase | Glycolate + NADP <-> Glyoxalate + NADPH + H+ | cytosol | 1.1.1.26, 1.1.1.79 | QRV20089.1 or QRV20089.1 | -
Glycolate:NAD+ oxidoreductase | NAD + Glycolate <-> NADH + Glyoxalate + H+ | cytosol | 1.1.1.26, 1.1.1.29, 1.1.99.14 | QRV20089.1 | -
2-Phosphoglycolate phosphohydrolase | 2-Phosphoglycolate + H2O -> Phosphate + Glycolate | cytosol | 3.1.3.18 | QRV20793.1 or QRV21006.1 or QRV19164.1 | -

Subsystem: Glyoxylate and dicarboxylate metabolism